One subsystem of AGORA2 Mycobacterium abscessus 47J26, a genome-scale metabolic model of Mycobacterium abscessus 47J26, version 2.01: 16 reactions and 17 genes.
Reactions are grouped by the subsystem they have in other AGORA2 strains.

- L-aspartate + H2O + O2 → Hydrogen peroxide + Ammonium + Oxaloacetate in the cytoplasm. L-aspartate oxidase (EC 1.4.3.16), encoded by MAB47J26_RS17360. MetaNetX MNXR81763.
- L-aspartate + Fumarate → H+ + Iminoaspartate + Succinate in the cytoplasm. L-aspartate oxidase (EC 1.4.3.16), no gene assigned.
- Dihydroxyacetone phosphate + Iminoaspartate → 2 H2O + phosphate + quinolinate(2-) in the cytoplasm. quinolinate synthase (EC 4.1.99.-), encoded by 1087483.3.1266.peg. MetaNetX MNXR84092.
- 2 H+ + 5-Phospho-alpha-D-ribose 1-diphosphate + quinolinate(2-) → CO2 + Nicotinate D-ribonucleotide + Diphosphate in the cytoplasm. Nicotinate-Nucleotide Diphosphorylase (Carboxylating) (EC 2.4.2.19), encoded by 1087483.3.1268.peg. Rhea 12736; KEGG R03348; MetaNetX MNXR101980.
- ATP + H+ + Nicotinate D-ribonucleotide → Deamino-NAD+ + Diphosphate in the cytoplasm. Nicotinate-Nucleotide Adenylyltransferase (EC 2.7.7.1, 2.7.7.18), encoded by 1087483.3.2284_4.peg. Rhea 22863; KEGG R03005; MetaNetX MNXR101978.
- ATP + Deamino-NAD+ + Ammonium → AMP + H+ + NAD+ + Diphosphate in the cytoplasm. NAD synthase (nh3) (EC 6.3.1.5, 6.3.5.1), encoded by 1087483.3.457.peg. Rhea 21191; KEGG R00189; MetaNetX MNXR101897.
- 5,6-Dimethylbenzimidazole + Nicotinate D-ribonucleotide → N1-(5-Phospho-alpha-D-ribosyl)-5,6-dimethylbenzimidazole + H+ + Nicotinate in the cytoplasm. Nicotinate-nucleotide dimethylbenzimidazole phosphoribosyltransferase (EC 2.4.2.21), encoded by MAB47J26_RS11305. MetaNetX MNXR3837.
- H+ + Nicotinate + 5-Phospho-alpha-D-ribose 1-diphosphate → Nicotinate D-ribonucleotide + Diphosphate in the cytoplasm. NAPRTase (EC 2.4.2.11), encoded by MAB47J26_RS13180. MetaNetX MNXR101910.
- H+ + Nicotinate + alpha-D-Ribose 1-phosphate ⇌ Nicotinate D-ribonucleoside + phosphate in the cytoplasm. nucleotide phosphatase (EC 2.4.2.1), encoded by MAB47J26_RS22365. MetaNetX MNXR3856.
- L-aspartate + O2 → Hydrogen peroxide + H+ + Iminoaspartate in the cytoplasm. L-aspartate oxidase (EC 1.4.3.16), encoded by 1087483.3.1267.peg. MetaNetX MNXR81767.
- ATP + NAD+ → ADP + H+ + NADP+ in the cytoplasm. NAD Kinase (EC 2.7.1.23), encoded by MAB47J26_RS15860. Rhea 18632; KEGG R00104; MetaNetX MNXR101882.
- dTTP + NAD+ → dTDP + H+ + NADP+ in the cytoplasm. NAD kinase (dTTP) (EC 2.7.1.23), encoded by MAB47J26_RS15860. MetaNetX MNXR94325.
- phosphate + N-Ribosylnicotinamide ⇌ H+ + Nicotinamide + alpha-D-Ribose 1-phosphate in the cytoplasm. Purine-Nucleoside Phosphorylase (EC 2.4.2.-, 2.4.2.1), encoded by MAB47J26_RS22365. KEGG R02294; MetaNetX MNXR103048.
- H2O + Nicotinamide → Nicotinate + Ammonium in the cytoplasm. nicotinamidase (EC 3.5.1.19), encoded by MAB47J26_RS13190 or MAB47J26_RS11830 or MAB47J26_RS16745. MetaNetX MNXR83458.
- NAD+ + NADPH ⇌ NADH + NADP+ in the cytoplasm. NAD(P) transhydrogenase (B-specific) (EC 1.6.1.1), encoded by MAB47J26_RS19270 or MAB47J26_RS04520 or MAB47J26_RS04515 or MAB47J26_RS04525. MetaNetX MNXR3771.
- 2 H+ [extracellular] + NADH [cytoplasm] + NADP+ [cytoplasm] → 2 H+ [cytoplasm] + NAD+ [cytoplasm] + NADPH [cytoplasm]. NAD(P) transhydrogenase (EC 1.6.1.1), encoded by ((MAB47J26_RS04520 or MAB47J26_RS04515) and MAB47J26_RS04525) or MAB47J26_RS19270. MetaNetX MNXR5035.

Genes: MAB47J26_RS17360, 1087483.3.1267.peg, MAB47J26_RS15860, 1087483.3.457.peg, MAB47J26_RS13180, MAB47J26_RS13190, MAB47J26_RS11830, MAB47J26_RS16745, 1087483.3.2284_4.peg, MAB47J26_RS11305, 1087483.3.1268.peg, MAB47J26_RS22365, 1087483.3.1266.peg, MAB47J26_RS19270, MAB47J26_RS04520, MAB47J26_RS04515, MAB47J26_RS04525

Subsystem: NAD metabolism